AGORA2 Streptococcus pneumoniae AP200: Tetrahydrobiopterin metabolism
Organism: Streptococcus pneumoniae AP200
3 reactions and 2 genes.

1. 6, 7-Dihydropteridine Reductase (DHPR), EC 1.5.1.34
   6,7-dihydrobiopterin + H+ + NADH → NAD+ + 5,6,7,8-tetrahydrobiopterin  (cytosol)
   Genes: SPAP_RS03015

2. GTP Cyclohydrolase I (GTPCI), EC 3.5.4.16
   GTP + H2O → 7,8-dihydroneopterin 3-triphosphate(4-) + Formate + H+  (cytosol)
   Genes: 574093.3.351_1.peg

3. NADPH:6, 7-Dihydropteridine Oxidoreductase Ec:1.5.1.34 (r0398)
   6,7-dihydrobiopterin + H+ + NADPH → NADP+ + 5,6,7,8-tetrahydrobiopterin  (cytosol)
   Genes: SPAP_RS03015

Genes: SPAP_RS03015, 574093.3.351_1.peg